Pathway: Nitrogen cycle - Brucella abortus bv. 9 C68
KEGG pathway babu01310
Organism: Brucella abortus bv. 9 C68 (Prokaryotes > Bacteria > Alphaproteobacteria > Brucella)
Derived from the reference map by orthology, which does not show that the pathway is active here.
Class: Pathway map

Denitrification, nitrate => nitrogen (module M00529, complete in this genome)
Step 1: Nitrate => Nitrite. Nitrite + Acceptor + H2O <=> Nitrate + Reduced acceptor (R00798, EC 1.7.99.-). Catalysed by nitrate reductase / nitrite oxidoreductase, alpha subunit: DK53_2854; nitrate reductase / nitrite oxidoreductase, beta subunit: narH (DK53_2855); nitrate reductase gamma subunit: narI (DK53_2857).
Step 2: Nitrite => Nitric oxide. Nitric oxide + H2O + Ferricytochrome c <=> Nitrite + Ferrocytochrome c + H+ (R00783, EC 1.7.2.1). Catalysed by nitrite reductase (NO-forming): nirK (DK53_2890). Alternatively: Nitric oxide + H2O + Oxidized azurin <=> Nitrite + Reduced azurin + H+ (R00785, EC 1.7.2.1). Catalysed by nitrite reductase (NO-forming): nirK.
Step 3: Nitric oxide => Nitrous oxide. 2 Nitric oxide + 2 Ferrocytochrome c + 2 H+ <=> Nitrous oxide + 2 Ferricytochrome c + H2O (R00294, EC 1.7.2.5). Catalysed by nitric oxide reductase subunit C: norC (DK53_2901); nitric oxide reductase subunit B: norB (DK53_2900).
Step 4: Nitrous oxide => Nitrogen. Nitrogen + 2 Ferricytochrome c + H2O <=> Nitrous oxide + 2 Ferrocytochrome c + 2 H+ (R02804, EC 1.7.2.4). Catalysed by nitrous-oxide reductase: nosZ (DK53_2877).

Further reactions
  Nitrate => Nitrite. Nitrate + Hydroquinone <=> Nitrite + Quinone + H2O (R09497, EC 1.7.5.1). Catalysed by nitrate reductase / nitrite oxidoreductase, alpha subunit: DK53_2854; nitrate reductase / nitrite oxidoreductase, beta subunit: narH; nitrate reductase gamma subunit: narI.

Modules complete in this genome
  Denitrification, nitrate => nitrogen (M00529)
